One subsystem of 999420.3 (emmamglass/ProbioticsAndWomensHealth), a genome-scale metabolic model of Parabacteroides merdae CL03T12C32: 4 reactions and 5 genes.
The model file names no subsystems; reactions are grouped by the subsystem or pathway that their identifiers have in BiGG, VMH, KEGG or MetaCyc, so a group may be only a fragment of its pathway.
Gene identifiers with a prefix, such as mbs:MRBBS_1308, appear to be sequence matches in KEGG and can belong to other species.

1. toluene, ferredoxin:oxygen oxidoreductase, EC 1.14.13.-, 1.14.15.-
   Phenylcarbinol + H2O + Oxidizedferredoxin <-> Toluol + O2 + 2 H+ + Reducedferredoxin  (cytosol)
   Genes: mbs:MRBBS_1308

2. Toluene,Nadph:Oxogen Oxidoreductase (3-Hydroxylating), EC 1.14.13.-
   NADPH + O2 + H+ + Toluol -> m-Cresol + H2O + NADP  (cytosol)
   Genes: mbs:MRBBS_1308

3. Dienelactone Hydrolase, EC 3.1.1.45
   2-Chloro-5-methyl-cis-dienelactone + H2O <-> 2-Chloro-5-methylmaleylacetate + H+  (cytosol)
   Genes: ruk:A4V00_10290 or acii:C4901_00120 or thc:TCCBUS3UF1_17280 or lgl:AO203_08880

4. Dienelactone Hydrolase, EC 3.1.1.45
   3-Chloro-2-methylmaleylacetate + H+ -> 3-Chloro-2-methyldienelactone + H2O  (cytosol)
   Genes: ruk:A4V00_10290 or acii:C4901_00120 or thc:TCCBUS3UF1_17280 or lgl:AO203_08880

Genes: mbs:MRBBS_1308, ruk:A4V00_10290, acii:C4901_00120, thc:TCCBUS3UF1_17280, lgl:AO203_08880

Subsystem: Toluene degradation